One subsystem of Generated by homology with MetaCyc database (JunGeng/Microbiota-D3), a genome-scale metabolic model of Streptococcus salivarius: 13 reactions and 14 genes.

- (S)-lactate + NAD+ <-> NADH + H+ + pyruvate in the system. L-lactate dehydrogenase (EC 1.1.1.27), encoded by WP_038675658.1 or WP_038676201.1.
- 2-phospho-D-glycerate <-> 3-phospho-D-glycerate in the system. 2,3-bisphosphoglycerate-dependent phosphoglycerate mutase (EC 5.4.2.11), encoded by WP_002884137.1.
- ATP + 3-phospho-D-glycerate <-> ADP + 3-phospho-D-glyceroyl-phosphate in the system. phosphoglycerate kinase;3-phosphoglycerate kinase (EC 2.7.2.3), encoded by WP_002884739.1.
- D-glyceraldehyde 3-phosphate + NAD+ + phosphate <-> 3-phospho-D-glyceroyl-phosphate + NADH + H+ in the system. glyceraldehyde-3-phosphate dehydrogenase;NAD-dependent glyceraldehyde-3-phosphate dehydrogenase;NAD+-dependent glyceraldehyde-3-phosphate dehydrogenase;glyceraldehyde 3-phosphate dehydrogenase (EC 1.2.1.12), encoded by WP_002884461.1.
- ATP + D-Glucose -> ADP + D-glucose-6-phosphate + H+ in the system. glucokinase;alpha-D-glucopyranose 6-kinase;ATP:D-glucose 6-phosphotransferase;hexokinase (EC 2.7.1.1, 2.7.1.2), encoded by WP_002884020.1.
- D-glucose-6-phosphate <-> beta-D-fructofuranose 6-phosphate in the system. phosphohexose isomerase;phosphoglucose isomerase;glucose-6-phosphate isomerase;Glucose-6-phosphate isomerase;glucose 6-phosphate isomerase (EC 5.3.1.9), encoded by WP_002883580.1.
- ATP + beta-D-fructofuranose -> ADP + beta-D-fructofuranose 6-phosphate + H+ in the system. fructokinase;ATP:D-fructose 6-phosphotransferase;manno(fructo)kinase (EC 2.7.1.4), encoded by WP_038676751.1.
- ethanol + NAD+ <-> acetaldehyde + NADH + H+ in the system. alcohol dehydrogenase;ethanol dehydrogenase;NAD-dependent alcohol dehydrogenase;ethanol:NAD+ oxidoreductase (EC 1.1.1.1), encoded by WP_037611373.1 or WP_038676873.1.
- acetaldehyde + CoA + NAD+ <-> acetyl-CoA + NADH + H+ in the system. acetaldehyde dehydrogenase (acylating);acetaldehyde dehydrogenase (acetylating);acylating aldehyde dehydrogenase (EC 1.2.1.10), encoded by WP_038676873.1.
- acetyl-CoA + phosphate <-> acetyl phosphate + CoA in the system. phosphate acetyltransferase;phosphotransacetylase (EC 2.3.1.8), encoded by WP_038676516.1.
- 2-phospho-D-glycerate <-> phosphoenolpyruvate + H2O in the system. enolase;phosphoglycerate enolase;phosphopyruvate hydratase (EC 4.2.1.11), encoded by WP_002886048.1.
- ADP + phosphoenolpyruvate + H+ -> ATP + pyruvate in the system. pyruvate kinase (EC 2.7.1.40), encoded by WP_002884118.1.
- D-ribulose 5-phosphate <-> D-xylulose 5-phosphate in the system. ribulose-phosphate 3-epimerase;ribulose phosphate 3-epimerase;pentose-5-phosphate 3-epimerase (EC 5.1.3.1), encoded by WP_002884311.1.

Subsystem: heterolactic fermentation